1019.50 (emmamglass/PATHGENN): Folate biosynthesis
Organism: Capnocytophaga sputigena
14 reactions and 10 genes.
The model file names no subsystems; reactions are grouped by the subsystem or pathway that their identifiers have in BiGG, VMH, KEGG or MetaCyc, so a group may be only a fragment of its pathway.
Identifiers like cspu:CGC55_00660 are KEGG genes, often of other species, which seem to stand in for this genome's matching genes.

reaction | equation | compartment | EC | gene rule | PMID
rxn00302_c: Gtp 8,9-Hydrolase | H2O + GTP => Formamidopyrimidine nucleoside triphosphate + H+ | cytosol | 3.5.4.16 | cspu:CGC55_00660 or fmo:C4N19_01830 | -
rxn03419_c: Formamidopyrimidine Nucleoside Triphosphate Amidohydrolase | H2O + Formamidopyrimidine nucleoside triphosphate <=> Formate + 2,5-Diaminopyrimidine nucleoside triphosphate + H+ | cytosol | 3.5.4.16 | cspu:CGC55_00660 or fmo:C4N19_01830 | -
rxn03421_c: 2,5-Diaminopyrimidine Nucleoside Triphosphate Mutase | 2,5-Diaminopyrimidine nucleoside triphosphate <=> 2,5-Diamino-6-(5'-triphosphoryl-3',4'-trihydroxy-2'-oxopentyl)- amino-4-oxopyrimidine | cytosol | 3.5.4.16 | cspu:CGC55_00660 or fmo:C4N19_01830 | -
rxn03174_c: 2-Amino-4-Hydroxy-6-(Erythro-1,2,3-Trihydroxypropyl) Dihydropteridine Triphosphate Hydrolase | 2,5-Diamino-6-(5'-triphosphoryl-3',4'-trihydroxy-2'-oxopentyl)- amino-4-oxopyrimidine => 7,8-Dihydroneopterin 3'-triphosphate + H2O | cytosol | 3.5.4.16 | cspu:CGC55_00660 or fmo:C4N19_01830 | -
rxn03167_c: 2-Amino-4-Hydroxy-6-(Erythro-1,2,3-Trihydroxypropyl) Dihydropteridine Triphosphate Phosphohydrolase (Alkaline Optimum) | 3 H2O + 7,8-Dihydroneopterin 3'-triphosphate => Dihydroneopterin + 3 Phosphate + 2 H+ | cytosol | 3.1.3.1 | cspu:CGC55_12190 | -
rxn30368_c: Dihydroneopterin Aldolase | Dihydroneopterin <=> Glycolaldehyde + 6-hydroxymethyl dihydropterin | cytosol | 4.1.2.25 | cspu:CGC55_08715 | -
rxn30369_c: 2-Amino-4-hydroxy-6-hydroxymethyl-7,8-dihydropteridine:4- | ABEE + 6-hydroxymethyl dihydropterin <=> H2O + Dihydropteroate | cytosol | 2.5.1.15 | cspu:CGC55_12770 | -
rxn19488_c: 7,8-dihydrofolate synthetase | Dihydropteroate + ATP + L-Glutamate => ADP + Phosphate + H+ + Dihydrofolate | cytosol | 6.3.2.12, 6.3.2.17 | cspu:CGC55_00230 | -
rxn02986_c: 2-Amino-4-Hydroxy-6-(Erythro-1,2,3-Trihydroxypropyl) Dihydropteridine Triphosphate Lyase | 7,8-Dihydroneopterin 3'-triphosphate <=> Triphosphate + 6-Pyruvoyltetrahydropterin | cytosol | 4.2.3.12 | cspu:CGC55_06680 | -
rxn16806_c: 7,8-Dihydroneopterin 3'-Triphosphate Acetaldehyde-Lyase (6-Carboxy-5,6,7,8-Tetrahydropterin And Triphosphate-Forming) | H2O + 7,8-Dihydroneopterin 3'-triphosphate <=> 2-amino-4-oxo-3,4,5,6,7,8-hexahydropteridine-6-carboxylate + H+ + Acetaldehyde + Triphosphate | cytosol | 4.1.2.50 | cspu:CGC55_06680 | -
rxn20499_c: Aminodeoxychorismate Synthase | L-Glutamine + Chorismate <=> L-Glutamate + ADC | cytosol | 2.6.1.85 | capn:CBG49_11670 | -
rxn19071_c: Aminodeoxychorismate Lyase | ADC => ABEE + Pyruvate + H+ | cytosol | 4.1.3.38 | cspu:CGC55_13470 | -
rxn30380_c: (2-amino-4-hydroxy-7,8-dihydropteridin-6-yl)methyl-diphosphate:4-aminobenzoate 2-amino-4-hydroxydihydropteridine-6-methenyltransferase | 2-Amino-4-hydroxy-6-hydroxymethyl-7-8-dihydropteridinediphosphate + ABEE => PPi + Dihydropteroate | cytosol | 2.5.1.15 | cspu:CGC55_12770 | -
rxn24829_c: Molybdenum Cofactor Biosynthesis Protein 1 | H2O + GTP => 8-amino-2,12,12-trihydroxy-4,4a,5a,6,9,10,11,11a,12,12a-decahydro-[1,3,2]dioxaphosphinino[4',5':5,6]pyrano[3,2-g]pteridine 2-oxide + PPi + H+ | cytosol | 4.1.99.18 | fjo:Fjoh_4636 | -